Fatty acid activation (endoplasmic reticular) in Homo sapiens
Subsystem of blankName (saracardoso/Metabolic_Models), a genome-scale metabolic model of Homo sapiens. It holds 55 reactions and 11 genes.

1. MAR02942, EC 6.2.1.3
   AMP + lauroyl-CoA + PPi => ATP + CoA + lauric acid  (endoplasmic reticulum)
   Genes: ACSL4 or ACSBG1 or ACSL3 or ACSBG2 or SLC27A2 or ACSL1 or ACSL6 or ACSL5 or MEIKIN Closed in the default model.

2. MAR02943, EC 6.2.1.3
   AMP + PPi + tridecanoyl-CoA => ATP + CoA + tridecylic acid  (endoplasmic reticulum)
   Genes: ACSL4 or ACSBG1 or ACSL3 or ACSBG2 or SLC27A2 or ACSL1 or ACSL6 or ACSL5 or MEIKIN Closed in the default model.

3. MAR02944, EC 6.2.1.3
   AMP + myristoyl-CoA + PPi => ATP + CoA + myristic acid  (endoplasmic reticulum)
   Genes: ACSL4 or ACSBG1 or ACSL3 or ACSBG2 or SLC27A2 or ACSL1 or ACSL6 or ACSL5 or MEIKIN Closed in the default model.

4. MAR02945, EC 6.2.1.3
   5-tetradecenoyl-CoA + AMP + PPi => ATP + CoA + physeteric acid  (endoplasmic reticulum)
   Genes: ACSL4 or ACSBG1 or ACSL3 or ACSBG2 or SLC27A2 or ACSL1 or ACSL6 or ACSL5 or MEIKIN Closed in the default model.

5. MAR02946, EC 6.2.1.3
   (9E)-tetradecenoic acid + ATP + CoA => (9E)-tetradecenoyl-CoA + AMP + PPi  (endoplasmic reticulum)
   Genes: ACSL4 or ACSBG1 or ACSL3 or ACSBG2 or SLC27A2 or ACSL1 or ACSL6 or ACSL5 or MEIKIN Closed in the default model.

6. MAR02947, EC 6.2.1.3
   (7Z)-tetradecenoic acid + ATP + CoA => (7Z)-tetradecenoyl-CoA + AMP + PPi  (endoplasmic reticulum)
   Genes: ACSL4 or ACSBG1 or ACSL3 or ACSBG2 or SLC27A2 or ACSL1 or ACSL6 or ACSL5 or MEIKIN Closed in the default model.

7. MAR02948, EC 6.2.1.3
   AMP + pentadecanoyl-CoA + PPi => ATP + CoA + pentadecylic acid  (endoplasmic reticulum)
   Genes: ACSL4 or ACSBG1 or ACSL3 or ACSBG2 or SLC27A2 or ACSL1 or ACSL6 or ACSL5 or MEIKIN Closed in the default model.

8. MAR02949, EC 6.2.1.3
   AMP + palmitoyl-CoA + PPi => ATP + CoA + palmitate  (endoplasmic reticulum)
   Genes: ACSL4 or ACSBG1 or ACSL3 or ACSBG2 or SLC27A2 or ACSL1 or ACSL6 or ACSL5 or MEIKIN
   Evidence: PMID 8584017, 10548543, 17379924, 17681178, 10548543
   KEGG R01280; MetaNetX MNXR99153 Closed in the default model.

9. MAR02951, EC 6.2.1.3
   7-hexadecenoyl-CoA + AMP + PPi => 7-palmitoleic acid + ATP + CoA  (endoplasmic reticulum)
   Genes: ACSL4 or ACSBG1 or ACSL3 or ACSBG2 or SLC27A2 or ACSL1 or ACSL6 or ACSL5 or MEIKIN Closed in the default model.

10. MAR02952, EC 6.2.1.3
   AMP + palmitoleoyl-CoA + PPi <=> ATP + CoA + palmitolate  (endoplasmic reticulum)
   Genes: ACSL4 or ACSBG1 or ACSL3 or ACSBG2 or SLC27A2 or ACSL1 or ACSL6 or ACSL5 or MEIKIN
   Evidence: PMID 8584017, 9784915, 10479480
   MetaNetX MNXR99156

11. MAR02954, EC 6.2.1.3
   AMP + heptadecanoyl-CoA + PPi => ATP + CoA + margaric acid  (endoplasmic reticulum)
   Genes: ACSL4 or ACSBG1 or ACSL3 or ACSBG2 or SLC27A2 or ACSL1 or ACSL6 or ACSL5 or MEIKIN Closed in the default model.

12. MAR02955, EC 6.2.1.3
   (10Z)-heptadecenoic acid + ATP + CoA => (10Z)-heptadecenoyl-CoA + AMP + PPi  (endoplasmic reticulum)
   Genes: ACSL4 or ACSBG1 or ACSL3 or ACSBG2 or SLC27A2 or ACSL1 or ACSL6 or ACSL5 or MEIKIN Closed in the default model.

13. MAR02956, EC 6.2.1.3
   9-heptadecenoyl-CoA + AMP + PPi => 9-heptadecylenic acid + ATP + CoA  (endoplasmic reticulum)
   Genes: ACSL4 or ACSBG1 or ACSL3 or ACSBG2 or SLC27A2 or ACSL1 or ACSL6 or ACSL5 or MEIKIN Closed in the default model.

14. MAR02957, EC 6.2.1.3
   AMP + PPi + stearoyl-CoA => ATP + CoA + stearate  (endoplasmic reticulum)
   Genes: ACSL4 or ACSBG1 or ACOT2 or ACSL3 or ACSBG2 or SLC27A2 or ACSL1 or ACSL6 or ACOT4 or ACSL5 or MEIKIN
   Evidence: PMID 8584017 Closed in the default model.

15. MAR02959, EC 6.2.1.3
   ATP + CoA + oleate => AMP + oleoyl-CoA + PPi  (endoplasmic reticulum)
   Genes: ACSL4 or ACSBG1 or ACSL3 or ACSBG2 or SLC27A2 or ACSL1 or ACSL6 or ACSL5 or MEIKIN
   Evidence: PMID 8584017
   MetaNetX MNXR99168 Closed in the default model.

16. MAR02961, EC 6.2.1.3
   (9E)-octadecenoyl-CoA + AMP + PPi => ATP + CoA + elaidate  (endoplasmic reticulum)
   Genes: ACSL4 or ACSBG1 or ACSL3 or ACSBG2 or SLC27A2 or ACSL1 or ACSL6 or ACSL5 or MEIKIN Closed in the default model.

17. MAR02962, EC 6.2.1.3
   (13Z)-octadecenoic acid + ATP + CoA => (13Z)-octadecenoyl-CoA + AMP + PPi  (endoplasmic reticulum)
   Genes: ACSL4 or ACSBG1 or ACSL3 or ACSBG2 or SLC27A2 or ACSL1 or ACSL6 or ACSL5 or MEIKIN Closed in the default model.

18. MAR02963, EC 6.2.1.3
   AMP + cis-vaccenoyl-CoA + PPi => ATP + cis-vaccenic acid + CoA  (endoplasmic reticulum)
   Genes: ACSL4 or ACSBG1 or ACSL3 or ACSBG2 or SLC27A2 or ACSL1 or ACSL6 or ACSL5 or MEIKIN Closed in the default model.

19. MAR02964, EC 6.2.1.3
   (6Z,9Z)-octadecadienoic acid + ATP + CoA => (6Z,9Z)-octadecadienoyl-CoA + AMP + PPi  (endoplasmic reticulum)
   Genes: ACSL4 or ACSBG1 or ACSL3 or ACSBG2 or SLC27A2 or ACSL1 or ACSL6 or ACSL5 or MEIKIN Closed in the default model.

20. MAR02965, EC 6.2.1.3
   AMP + nonadecanoyl-CoA + PPi => ATP + CoA + nonadecylic acid  (endoplasmic reticulum)
   Genes: ACSL4 or ACSBG1 or ACSL3 or ACSBG2 or SLC27A2 or ACSL1 or ACSL6 or ACSL5 or MEIKIN Closed in the default model.

21. MAR02966, EC 6.2.1.3
   AMP + eicosanoyl-CoA + PPi => ATP + CoA + eicosanoate  (endoplasmic reticulum)
   Genes: ACSL4 or ACSBG1 or ACSL3 or ACSBG2 or SLC27A2 or ACSL1 or ACSL6 or ACSL5 or MEIKIN
   Rhea 46211, 46208 Closed in the default model.

22. MAR02967, EC 6.2.1.3
   (11Z)-eicosenoyl-CoA + AMP + PPi => ATP + cis-gondoic acid + CoA  (endoplasmic reticulum)
   Genes: ACSL4 or ACSBG1 or ACSL3 or ACSBG2 or SLC27A2 or ACSL1 or ACSL6 or ACSL5 or MEIKIN Closed in the default model.

23. MAR02968, EC 6.2.1.3
   (13Z)-eicosenoic acid + ATP + CoA => (13Z)-eicosenoyl-CoA + AMP + PPi  (endoplasmic reticulum)
   Genes: ACSL4 or ACSBG1 or ACSL3 or ACSBG2 or SLC27A2 or ACSL1 or ACSL6 or ACSL5 or MEIKIN Closed in the default model.

24. MAR02969, EC 6.2.1.3
   9-eicosenoic acid + ATP + CoA => 9-eicosenoyl-CoA + AMP + PPi  (endoplasmic reticulum)
   Genes: ACSL4 or ACSBG1 or ACSL3 or ACSBG2 or SLC27A2 or ACSL1 or ACSL6 or ACSL5 or MEIKIN Closed in the default model.

25. MAR02970, EC 6.2.1.3
   (8Z,11Z)-eicosadienoyl-CoA + AMP + PPi => 8,11-eicosadienoic acid + ATP + CoA  (endoplasmic reticulum)
   Genes: ACSL4 or ACSBG1 or ACSL3 or ACSBG2 or SLC27A2 or ACSL1 or ACSL6 or ACSL5 or MEIKIN Closed in the default model.

26. MAR02971, EC 6.2.1.3
   (5Z,8Z,11Z)-eicosatrienoyl-CoA + AMP + PPi => ATP + CoA + mead acid  (endoplasmic reticulum)
   Genes: ACSL4 or ACSBG1 or ACSL3 or ACSBG2 or SLC27A2 or ACSL1 or ACSL6 or ACSL5 or MEIKIN Closed in the default model.

27. MAR02972, EC 6.2.1.3
   AMP + heneicosanoyl-CoA + PPi => ATP + CoA + henicosanoic acid  (endoplasmic reticulum)
   Genes: ACSL4 or ACSBG1 or ACSL3 or ACSBG2 or SLC27A2 or ACSL1 or ACSL6 or ACSL5 or MEIKIN Closed in the default model.

28. MAR02973, EC 6.2.1.3
   AMP + docosanoyl-CoA + PPi => ATP + behenic acid + CoA  (endoplasmic reticulum)
   Genes: ACSL4 or ACSBG1 or ACSL3 or ACSBG2 or SLC27A2 or ACSL1 or ACSL6 or ACSL5 or MEIKIN Closed in the default model.

29. MAR02974, EC 6.2.1.3
   (13Z)-docosenoyl-CoA + AMP + PPi => ATP + cis-erucic acid + CoA  (endoplasmic reticulum)
   Genes: ACSL4 or ACSBG1 or ACSL3 or ACSBG2 or SLC27A2 or ACSL1 or ACSL6 or ACSL5 or MEIKIN Closed in the default model.

30. MAR02975, EC 6.2.1.3
   (11Z)-docosenoyl-CoA + AMP + PPi => ATP + cis-cetoleic acid + CoA  (endoplasmic reticulum)
   Genes: ACSL4 or ACSBG1 or ACSL3 or ACSBG2 or SLC27A2 or ACSL1 or ACSL6 or ACSL5 or MEIKIN Closed in the default model.

31. MAR02976, EC 6.2.1.3
   AMP + PPi + tricosanoyl-CoA => ATP + CoA + tricosanoic acid  (endoplasmic reticulum)
   Genes: ACSL4 or ACSBG1 or ACSL3 or ACSBG2 or SLC27A2 or ACSL1 or ACSL6 or ACSL5 or MEIKIN Closed in the default model.

32. MAR02977, EC 6.2.1.3
   AMP + PPi + tetracosanoyl-CoA => ATP + CoA + lignocerate  (endoplasmic reticulum)
   Genes: ACSL4 or ACSBG1 or ACSL3 or ACSBG2 or SLC27A2 or ACSL1 or ACSL6 or ACSL5 or MEIKIN Closed in the default model.

33. MAR02978, EC 6.2.1.3
   (15Z)-tetracosenoyl-CoA + AMP + PPi => ATP + CoA + nervonic acid  (endoplasmic reticulum)
   Genes: ACSL4 or ACSBG1 or ACSL3 or ACSBG2 or SLC27A2 or ACSL1 or ACSL6 or ACSL5 or MEIKIN Closed in the default model.

34. MAR02979, EC 6.2.1.3
   AMP + hexacosanoyl-CoA + PPi => ATP + cerotic acid + CoA  (endoplasmic reticulum)
   Genes: ACSL4 or ACSBG1 or ACSL3 or ACSBG2 or SLC27A2 or ACSL1 or ACSL6 or ACSL5 or MEIKIN Closed in the default model.

35. MAR02980, EC 6.2.1.3
   AMP + hexacosenoyl-CoA + PPi => ATP + CoA + ximenic acid  (endoplasmic reticulum)
   Genes: ACSL4 or ACSBG1 or ACSL3 or ACSBG2 or SLC27A2 or ACSL1 or ACSL6 or ACSL5 or MEIKIN Closed in the default model.

36. MAR02981, EC 6.2.1.3
   AMP + linolenoyl-CoA + PPi => ATP + CoA + linolenate  (endoplasmic reticulum)
   Genes: ACSL4 or ACSBG1 or ACSL3 or ACSBG2 or SLC27A2 or ACSL1 or ACSL6 or ACSL5 or MEIKIN Closed in the default model.

37. MAR02982, EC 6.2.1.3
   (6Z,9Z,12Z,15Z)-octadecatetraenoyl-CoA + AMP + PPi <=> ATP + CoA + stearidonic acid  (endoplasmic reticulum)
   Genes: ACSL4 or ACSBG1 or ACSL3 or ACSBG2 or SLC27A2 or ACSL1 or ACSL6 or ACSL5 or MEIKIN

38. MAR02983, EC 6.2.1.3
   (8Z,11Z,14Z,17Z)-eicosatetraenoyl-CoA + AMP + PPi => ATP + CoA + omega-3-arachidonic acid  (endoplasmic reticulum)
   Genes: ACSL4 or ACSBG1 or ACSL3 or ACSBG2 or SLC27A2 or ACSL1 or ACSL6 or ACSL5 or MEIKIN Closed in the default model.

39. MAR02984, EC 6.2.1.3
   (5Z,8Z,11Z,14Z,17Z)-eicosapentaenoyl-CoA + AMP + PPi <=> ATP + CoA + EPA  (endoplasmic reticulum)
   Genes: ACSL4 or ACSBG1 or ACSL3 or ACSBG2 or SLC27A2 or ACSL1 or ACSL6 or ACSL5 or MEIKIN
   Evidence: PMID 10479480, 9784915, 10479480, 9784915

40. MAR02985, EC 6.2.1.3
   (7Z,10Z,13Z,16Z,19Z)-docosapentaenoyl-CoA + AMP + PPi => ATP + CoA + DPA  (endoplasmic reticulum)
   Genes: ACSL4 or ACSBG1 or ACSL3 or ACSBG2 or SLC27A2 or ACSL1 or ACSL6 or ACSL5 or MEIKIN Closed in the default model.

41. MAR02986, EC 6.2.1.3
   (9Z,12Z,15Z,18Z,21Z)-TPA + ATP + CoA => (9Z,12Z,15Z,18Z,21Z)-tetracosapentaenoyl-CoA + AMP + PPi  (endoplasmic reticulum)
   Genes: ACSL4 or ACSBG1 or ACSL3 or ACSBG2 or SLC27A2 or ACSL1 or ACSL6 or ACSL5 or MEIKIN Closed in the default model.

42. MAR02987, EC 6.2.1.3
   (6Z,9Z,12Z,15Z,18Z,21Z)-THA + ATP + CoA => (6Z,9Z,12Z,15Z,18Z,21Z)-tetracosahexaenoyl-CoA + AMP + PPi  (endoplasmic reticulum)
   Genes: ACSL4 or ACSBG1 or ACSL3 or ACSBG2 or SLC27A2 or ACSL1 or ACSL6 or ACSL5 or MEIKIN
   Evidence: PMID 9784915, 9784915 Closed in the default model.

43. MAR02988, EC 6.2.1.3
   (4Z,7Z,10Z,13Z,16Z,19Z)-docosahexaenoyl-CoA + AMP + PPi => ATP + CoA + DHA  (endoplasmic reticulum)
   Genes: ACSL4 or ACSBG1 or ACSL3 or ACSBG2 or SLC27A2 or ACSL1 or ACSL6 or ACSL5 or MEIKIN Closed in the default model.

44. MAR02989, EC 6.2.1.3
   (11Z,14Z,17Z)-eicosatrienoic acid + ATP + CoA => (11Z,14Z,17Z)-eicosatrienoyl-CoA + AMP + PPi  (endoplasmic reticulum)
   Genes: ACSL4 or ACSBG1 or ACSL3 or ACSBG2 or SLC27A2 or ACSL1 or ACSL6 or ACSL5 or MEIKIN Closed in the default model.

45. MAR02990, EC 6.2.1.3
   13,16,19-docosatrienoic acid + ATP + CoA => 13,16,19-docosatrienoyl-CoA + AMP + PPi  (endoplasmic reticulum)
   Genes: ACSL4 or ACSBG1 or ACSL3 or ACSBG2 or SLC27A2 or ACSL1 or ACSL6 or ACSL5 or MEIKIN Closed in the default model.

46. MAR02991, EC 6.2.1.3
   AMP + linoleoyl-CoA + PPi => ATP + CoA + linoleate  (endoplasmic reticulum)
   Genes: ACSL4 or ACSBG1 or ACSL3 or ACSBG2 or SLC27A2 or ACSL1 or ACSL6 or ACSL5 or MEIKIN
   Evidence: PMID 8584017 Closed in the default model.

47. MAR02992, EC 6.2.1.3
   AMP + gamma-linolenoyl-CoA + PPi => ATP + CoA + gamma-linolenate  (endoplasmic reticulum)
   Genes: ACSL4 or ACSBG1 or ACSL3 or ACSBG2 or SLC27A2 or ACSL1 or ACSL6 or ACSL5 or MEIKIN
   Evidence: PMID 8584017
   MetaNetX MNXR99177 Closed in the default model.

48. MAR02994, EC 6.2.1.3
   AMP + dihomo-gamma-linolenoyl-CoA + PPi => ATP + CoA + dihomo-gamma-linolenate  (endoplasmic reticulum)
   Genes: ACSL4 or ACSBG1 or ACSL3 or ACSBG2 or SLC27A2 or ACSL1 or ACSL6 or ACSL5 or MEIKIN Closed in the default model.

49. MAR02996, EC 6.2.1.3
   AMP + arachidonyl-CoA + PPi => arachidonate + ATP + CoA  (endoplasmic reticulum)
   Genes: ACSL4 or ACSBG1 or ACSL3 or ACSBG2 or SLC27A2 or ACSL1 or ACSL6 or ACSL5 or MEIKIN
   Evidence: PMID 8584017, 12525535, 11889465
   KEGG R01598 Closed in the default model.

50. MAR02998, EC 6.2.1.3
   (7Z,10Z,13Z,16Z)-docosatetraenoyl-CoA + AMP + PPi => adrenic acid + ATP + CoA  (endoplasmic reticulum)
   Genes: ACSL4 or ACSBG1 or ACSL3 or ACSBG2 or SLC27A2 or ACSL1 or ACSL6 or ACSL5 or MEIKIN Closed in the default model.

51. MAR02999, EC 6.2.1.3
   (9Z,12Z,15Z,18Z)-TTA + ATP + CoA => (9Z,12Z,15Z,18Z)-tetracosatetraenoyl-CoA + AMP + PPi  (endoplasmic reticulum)
   Genes: ACSL4 or ACSBG1 or ACSL3 or ACSBG2 or SLC27A2 or ACSL1 or ACSL6 or ACSL5 or MEIKIN Closed in the default model.

52. MAR03000, EC 6.2.1.3
   (6Z,9Z,12Z,15Z,18Z)-TPA + ATP + CoA => (6Z,9Z,12Z,15Z,18Z)-tetracosapentaenoyl-CoA + AMP + PPi  (endoplasmic reticulum)
   Genes: ACSL4 or ACSBG1 or ACSL3 or ACSBG2 or SLC27A2 or ACSL1 or ACSL6 or ACSL5 or MEIKIN
   Evidence: PMID 10479480, 9784915, 10479480, 9784915 Closed in the default model.

53. MAR03001, EC 6.2.1.3
   (4Z,7Z,10Z,13Z,16Z)-DPA + ATP + CoA => (4Z,7Z,10Z,13Z,16Z)-docosapentaenoyl-CoA + AMP + PPi  (endoplasmic reticulum)
   Genes: ACSL4 or ACSBG1 or ACSL3 or ACSBG2 or SLC27A2 or ACSL1 or ACSL6 or ACSL5 or MEIKIN Closed in the default model.

54. MAR03002, EC 6.2.1.3
   (11Z,14Z)-eicosadienoic acid + ATP + CoA => (11Z,14Z)-eicosadienoyl-CoA + AMP + PPi  (endoplasmic reticulum)
   Genes: ACSL4 or ACSBG1 or ACSL3 or ACSBG2 or SLC27A2 or ACSL1 or ACSL6 or ACSL5 or MEIKIN Closed in the default model.

55. MAR03003, EC 6.2.1.3
   (13Z,16Z)-docosadienoic acid + ATP + CoA => (13Z,16Z)-docosadienoyl-CoA + AMP + PPi  (endoplasmic reticulum)
   Genes: ACSL4 or ACSBG1 or ACSL3 or ACSBG2 or SLC27A2 or ACSL1 or ACSL6 or ACSL5 or MEIKIN Closed in the default model.

Genes: ACSL4, ACSBG1, ACSL3, ACSBG2, SLC27A2, ACSL1, ACSL6, ACSL5, MEIKIN, ACOT2, ACOT4